# O-Antigen nucleotide sugar biosynthesis - Shewanella sp. YLB-09
KEGG pathway shey00541
Organism: Shewanella sp. YLB-09 (Prokaryotes > Bacteria > other Gammaproteobacteria > Shewanella)
Derived from the reference map by orthology, which does not show that the pathway is active here.
Only part of this genome's gene assignments is listed here.
Class: Metabolism > Glycan biosynthesis and metabolism

Reactions
* 3-Deoxy-D-manno-octulosonate => CMP-3-deoxy-D-manno-octulosonate. CTP + 3-Deoxy-D-manno-octulosonate <=> Diphosphate + CMP-3-deoxy-D-manno-octulosonate (R03351, EC 2.7.7.38). Catalysed by 3-deoxy-manno-octulosonate cytidylyltransferase (CMP-KDO synthetase): kdsB (FS418_14800).
* D-Glucose 1-phosphate <=> UDP-glucose. UTP + D-Glucose 1-phosphate <=> Diphosphate + UDP-glucose (R00289, EC 2.7.7.9). Catalysed by UTP--glucose-1-phosphate uridylyltransferase: galU (FS418_17070).
* N-Acetyl-alpha-D-glucosamine 1-phosphate => UDP-N-acetyl-alpha-D-glucosamine. UTP + N-Acetyl-alpha-D-glucosamine 1-phosphate <=> Diphosphate + UDP-N-acetyl-alpha-D-glucosamine (R00416, EC 2.7.7.23). Catalysed by bifunctional UDP-N-acetylglucosamine pyrophosphorylase / glucosamine-1-phosphate N-acetyltransferase: glmU (FS418_26675).
